A KEGG organism pathway
Organism: Streptacidiphilus sp. PB12-B1b (Prokaryotes > Bacteria > Actinomycetota > Kitasatosporales)
Projected from a reference pathway through KEGG orthologs, so not all of it need apply to this organism.
Only part of this genome's gene assignments is listed here.

Genes:
  secG (GXW83_25780): preprotein translocase subunit SecG [K03075]

This pathway is Quorum sensing - Streptacidiphilus sp. PB12-B1b.
KEGG pathway stpz02024
Class: Cellular Processes > Cellular community - prokaryotes
